MetaCyc:assimilatory sulfate reduction IV in Arabidopsis thaliana
Subsystem of Model Exported from COBRA Toolbox (emilpaulitz/PCM), a genome-scale metabolic model of Arabidopsis thaliana. It holds 3 reactions and 14 genes.

- Adenosine 5-triphosphate + Sulfate + H+, proton -> Diphosphate, Pyrophosphate + Adenosine 5-phosphosulfate in the chloroplast. ATP sulfurylase (EC 2.7.7.4), encoded by APS2 [AT1G19920] or APS1 [AT3G22890] or APS3 [AT4G14680] or APS4 [AT5G43780] or lcl_NC_003070.9_prot_NP_564099.1_3777 or lcl_NC_003074.8_prot_NP_188929.1_4268 or lcl_NC_003075.7_prot_NP_001329676.1_2299 or lcl_NC_003075.7_prot_NP_193204.1_2300 or lcl_NC_003076.8_prot_NP_199191.1_6429. Rhea 18133, 18134; KEGG R00529; MetaNetX MNXR188820.
- Adenosine 5-triphosphate + 3 H+, proton + Adenosine 5-phosphosulfate -> Adenosine 5-diphosphate + 3'-Phosphoadenylyl sulfate in the chloroplast. ATP:adenylylsulfate 3'-phosphotransferase (EC 2.7.1.25), encoded by APK [At2g14750] or APK4 [At5g67520] or AKN2 [At4g39940]. Rhea 24152, 24153; KEGG R00509; MetaNetX MNXR190488. Imported from aragem model, gpr from Uniprot
- 7 H+, proton + Sulfite + 6 Reduced ferredoxin -> 3 H2O, water + 6 Oxidized ferredoxin + Hydrosulfide in the chloroplast. SO3 reductase (EC 1.8.7.1), encoded by SIR [AT5G04590] or lcl_NC_003076.8_prot_NP_196079.1_668. KEGG R00859; MetaNetX MNXR104653.